1950481.0 (lanl/friendlyNets): Methane metabolism
Organism: Bacteroidales bacterium UBA3300
4 reactions and 5 genes.
The model file names no subsystems; reactions are grouped by the subsystem or pathway that their identifiers have in BiGG, VMH, KEGG or MetaCyc, so a group may be only a fragment of its pathway.

1. ATP:D-fructose-6-phosphate 1-phosphotransferase, EC 2.7.1.11
   D-fructose-6-phosphate + ATP => D-fructose-1,6-bisphosphate + ADP + H+  (cytosol)
   Genes: MDA3823722.1 or MDA3821417.1 or MDA3822058.1

2. D-fructose-1,6-bisphosphate D-glyceraldehyde-3-phosphate-lyase (glycerone-phosphate-forming), EC 4.1.2.13
   D-fructose-1,6-bisphosphate <=> Glycerone-phosphate + Glyceraldehyde3-phosphate  (cytosol)
   Genes: MDA3823259.1

3. (2R)-O-phospho-3-sulfolactate sulfo-lyase, EC 4.4.1.19
   Phosphoenolpyruvate + Sulfite => (2R)-Phosphosulfolactate  (cytosol)
   Genes: MDA3821721.1

4. S-(hydroxymethyl)glutathione synthase, EC 4.4.1.22
   Formaldehyde + GSH <=> S-(Hydroxymethyl)glutathione  (cytosol)

Genes: MDA3823722.1, MDA3821417.1, MDA3822058.1, MDA3823259.1, MDA3821721.1